sma_target_model_sco (kaist-sbml/gem): Tyrosine, Tryptophan, and Phenylalanine Metabolism
Organism: an organism or community that the file does not name
28 reactions and 31 genes.

reaction | equation | compartment | EC | gene rule | PMID
3-deoxy-D-arabino-heptulosonate 7-phosphate synthetase | Phosphoenolpyruvate + H2O + D-Erythrose 4-phosphate -> 2-Dehydro-3-deoxy-D-arabino-heptonate 7-phosphate + Phosphate | cytoplasm | 2.5.1.54 | SAP1_RS31420 | -
3-dehydroquinate synthase | 2-Dehydro-3-deoxy-D-arabino-heptonate 7-phosphate -> 3-Dehydroquinate + Phosphate | cytoplasm | 4.2.3.4 | SAP1_RS35330 | -
3-dehydroquinate dehydratase, irreversible | 3-Dehydroquinate -> H2O + 3-Dehydroshikimate | cytoplasm | 4.2.1.10 | SAP1_RS32400 | -
shikimate dehydrogenase | 3-Dehydroshikimate + NADPH + H+ <-> NADP+ + Shikimate | cytoplasm | 1.1.1.25, 1.1.1.282 | SAP1_RS35315 | -
shikimate kinase | Shikimate + ATP -> Shikimate 5-phosphate + H+ + ADP | cytoplasm | 2.7.1.71 | SAP1_RS35325 | -
3-phosphoshikimate 1-carboxyvinyltransferase | Phosphoenolpyruvate + Shikimate 5-phosphate <-> Phosphate + 5-O-(1-Carboxyvinyl)-3-phosphoshikimate | cytoplasm | 2.5.1.19 | SAP1_RS15845 | -
chorismate synthase | 5-O-(1-Carboxyvinyl)-3-phosphoshikimate -> chorismate + Phosphate | cytoplasm | 4.2.3.5 | SAP1_RS35320 | -
anthranilate synthase | L-Glutamine + chorismate -> Anthranilate + L-Glutamate + H+ + Pyruvate | cytoplasm | 4.1.3.27 | (SAP1_RS22490 and SAP1_RS06405 and SAP1_RS31860 and SAP1_RS35055 and SAP1_RS06405) or SAP1_RS31860 or SAP1_RS35055 or SAP1_RS06405 | -
anthranilate phosphoribosyltransferase | 5-Phospho-alpha-D-ribose 1-diphosphate + Anthranilate -> N-(5-Phospho-D-ribosyl)anthranilate + Diphosphate | cytoplasm | 2.4.2.18 | SAP1_RS31270 | -
phosphoribosylanthranilate isomerase (irreversible) | N-(5-Phospho-D-ribosyl)anthranilate -> 1-(2-Carboxyphenylamino)-1-deoxy-D-ribulose 5-phosphate | cytoplasm | 5.3.1.24 | SAP1_RS31795 | -
indole-3-glycerol-phosphate synthase | 1-(2-Carboxyphenylamino)-1-deoxy-D-ribulose 5-phosphate + H+ -> CO2 + C'-(3-Indolyl)-glycerol 3-phosphate + H2O | cytoplasm | 4.1.1.48 | SAP1_RS31880 | -
tryptophan synthase (indoleglycerol phosphate) | C'-(3-Indolyl)-glycerol 3-phosphate + L-Serine -> Glyceraldehyde 3-phosphate + H2O + L-Tryptophan | cytoplasm | 4.2.1.20 | SAP1_RS31895 and SAP1_RS31890 | -
L-Tryptophan:oxygen 2,3-oxidoreductase (decyclizing) | L-Tryptophan + O2 -> L-Formylkynurenine | cytoplasm | 1.13.11.11, 1.13.11.52 | SAP1_RS23460 | -
N-Formyl-L-kynurenine amidohydrolase | L-Formylkynurenine + H2O -> Formate + L-Kynurenine + H+ | cytoplasm | 3.5.1.9 | SAP1_RS23485 | -
kynureninase | L-Kynurenine + H2O -> H+ + L-Alanine + Anthranilate | cytoplasm | 3.7.1.3 | SAP1_RS23465 | -
L-Formylkynurenine hydrolase | L-Formylkynurenine + H2O -> N-Formylanthranilate + H+ + L-Alanine | cytoplasm | 3.7.1.3 | SAP1_RS23465 | -
N-Formylanthranilate amidohydrolase | N-Formylanthranilate + H2O -> Formate + Anthranilate + H+ | cytoplasm | - | SAP1_RS23485 | -
tryptophan synthase (indoleglycerol phosphate) | C'-(3-Indolyl)-glycerol 3-phosphate -> Glyceraldehyde 3-phosphate + Indole | cytoplasm | 4.1.2.8, 4.2.1.20 | SAP1_RS31895 and SAP1_RS31890 | -
tryptophan synthase (indole) | L-Serine + Indole -> L-Tryptophan + H2O | cytoplasm | 4.2.1.122, 4.2.1.20 | SAP1_RS31895 and SAP1_RS31890 | -
phenylalanine transaminase | 2-Oxoglutarate + L-Phenylalanine <-> L-Glutamate + Phenylpyruvate | cytoplasm | 2.6.1.1, 2.6.1.5, 2.6.1.57 | SAP1_RS33020 or SAP1_RS07370 or SAP1_RS22110 or SAP1_RS31775 or SAP1_RS23410 or SAP1_RS25410 | -
tyrosine transaminase | 2-Oxoglutarate + L-Tyrosine <-> L-Glutamate + 3-(4-Hydroxyphenyl)pyruvate | cytoplasm | 2.6.1.1, 2.6.1.5, 2.6.1.57 | SAP1_RS33020 or SAP1_RS07370 or SAP1_RS22110 or SAP1_RS31775 or SAP1_RS23410 or SAP1_RS25410 | -
4-Hydroxyphenylpyruvate:oxygen oxidoreductase | 3-(4-Hydroxyphenyl)pyruvate + O2 -> CO2 + Homogentisate | cytoplasm | 1.13.11.27 | SAP1_RS26640 | -
Homogentisate:oxygen 1,2-oxidoreductase (decyclizing) | Homogentisate + O2 -> H+ + 4-Maleylacetoacetate | cytoplasm | 1.13.11.5 | SAP1_RS33940 | -
chorismate mutase | chorismate -> Prephenate | cytoplasm | 5.4.99.5 | SAP1_RS32050 | -
prephenate dehydrogenase | Prephenate + NAD+ -> CO2 + NADH + 3-(4-Hydroxyphenyl)pyruvate | cytoplasm | 1.3.1.12 | SAP1_RS33620 | -
prephenate dehydratase | Prephenate + H+ -> Phenylpyruvate + CO2 + H2O | cytoplasm | 4.2.1.51, 4.2.1.91 | SAP1_RS22015 | -
fumarylacetoacetase | 4-Fumarylacetoacetate + H2O -> Acetoacetate + H+ + Fumarate | cytoplasm | 3.7.1.2 | SAP1_RS25150 | -
3-Hydroxy-L-kynurenine hydrolase | 3-Hydroxy-L-kynurenine + H2O -> 3-Hydroxyanthranilate + L-Alanine | cytoplasm | 3.7.1.3 | SAP1_RS23465 | -

Genes: SAP1_RS26640, SAP1_RS31270, SAP1_RS22490, SAP1_RS06405, SAP1_RS31860, SAP1_RS35055, SAP1_RS32050, SAP1_RS35320, SAP1_RS31420, SAP1_RS35330, SAP1_RS32400, SAP1_RS23485, SAP1_RS25150, SAP1_RS33940, SAP1_RS23465, SAP1_RS31880, SAP1_RS33020, SAP1_RS07370, SAP1_RS22110, SAP1_RS31775, SAP1_RS23410, SAP1_RS25410, SAP1_RS33620, SAP1_RS22015, SAP1_RS31795, SAP1_RS15845, SAP1_RS35315, SAP1_RS35325, SAP1_RS23460, SAP1_RS31895, SAP1_RS31890